One subsystem of SRR9205746.asm1 (Gibbons-Lab/2021_microbiome_course_data), a genome-scale metabolic model of an organism or community that the file does not name: 16 reactions and 12 genes.
The model file names no subsystems; reactions are grouped by the subsystem or pathway that their identifiers have in BiGG, VMH, KEGG or MetaCyc, so a group may be only a fragment of its pathway.

1. Tetrahydrodipicolinate acetyltransferase, EC 2.3.1.-, 2.3.1.89
   Acetyl-CoA + H2O + 2,3,4,5-Tetrahydrodipicolinate ⇌ N Acetyl L 2 amino 6 oxopimelate + CoA  (cytosol)
   Genes: k141_63_41

2. Acetyl L L diaminopimelate aminotransferase
   N Acetyl L 2 amino 6 oxopimelate + L-Glutamate → N6 Acetyl LL 2 6 diaminopimelate + 2-Oxoglutarate  (cytosol)
   Genes: k141_301_57

3. N6 acetyl LL 2 6 diaminoheptanedioate amidohydrolase
   N6 Acetyl LL 2 6 diaminopimelate + H2O ⇌ LL-2,6-Diaminoheptanedioate + Acetate  (cytosol)

4. Histidinol phosphate transaminase, EC 2.6.1.9
   L-Glutamate + 3-(Imidazol-4-yl)-2-oxopropyl phosphate ⇌ 2-Oxoglutarate + L-Histidinol phosphate  (cytosol)
   Genes: k141_115_22

5. Dihydroxy acid dehydratase  2 3 dihydroxy 3 methylpentanoate
   (R)-2,3-Dihydroxy-3-methylpentanoate → R 2 Oxo 3 methylpentanoate + H2O  (cytosol)
   Genes: k141_165_21

6. Isoleucine dehydrogenase, EC 1.4.1.20, 1.4.1.9
   H2O + L-Isoleucine + NAD+ ⇌ R 2 Oxo 3 methylpentanoate + H+ + NADH + Ammonium  (cytosol)

7. Imidazole glycerol 3 phosphate synthase, EC 2.4.2.-, 4.1.3.-
   L-Glutamine + 5-[(5-phospho-1-deoxyribulos-1-ylamino)methylideneamino]-1-(5-phosphoribosyl)imidazole-4-carboxamide → 5-Amino-1-(5-Phospho-D-ribosyl)imidazole-4-carboxamide + D-erythro-1-(Imidazol-4-yl)glycerol 3-phosphate + L-Glutamate + H+  (cytosol)
   Genes: k141_198_63 or (k141_198_63 and k141_198_65)

8. Imidazolonepropionase, EC 3.5.2.7
   4-Imidazolone-5-propanoate + H2O → N-Formimidoyl-L-glutamate  (cytosol)
   Genes: k141_75_12

9. L methionine S oxide reductase  trdrd, EC 1.8.4.13, 1.8.4.14
   L Methionine S oxide + Reduced thioredoxin → H2O + L-Methionine + Oxidized thioredoxin  (cytosol)
   Genes: k141_165_193

10. L methionine R oxide  H2O2
   Hydrogen peroxide + L-Methionine → H2O + L methionine R oxide  (cytosol)
   Genes: k141_165_193

11. L methionine R oxide reductase  trdrd
   L methionine R oxide + Reduced thioredoxin → H2O + L-Methionine + Oxidized thioredoxin  (cytosol)
   Genes: k141_165_193

12. Phosphoribosyl AMP cyclohydrolase, EC 3.5.4.19
   H2O + 1-(5-Phosphoribosyl)-AMP → 1-(5-Phosphoribosyl)-5-[(5-phosphoribosylamino)methylideneamino]imidazole-4-carboxamide  (cytosol)
   Genes: k141_198_62

13. 5 deoxyribos 5 ylhomocysteinase, EC 4.4.1.21
   H2O + S-Ribosyl-L-homocysteine → L-Homocysteine + D-Ribose  (cytosol)

14. O succinylhomoserine lyase  methanethiol, EC 4.2.99.9
   Methanethiol + O-Succinyl-L-homoserine → H+ + L-Methionine + Succinate  (cytosol)
   Genes: k141_165_217

15. Tryptophanase  L cysteine, EC 4.4.1.1, 4.4.1.28, 4.4.1.8
   L-Cysteine + H2O → Hydrogen sulfide + Ammonium + Pyruvate  (cytosol)
   Genes: k141_90_85

16. 2 keto 4 methylthiobutyrate transamination
   2-keto-4-methylthiobutyrate + L-Aspartate → L-Methionine + Oxaloacetate  (cytosol)
   Genes: k141_38_26

Genes: k141_63_41, k141_301_57, k141_165_21, k141_115_22, k141_198_63, k141_198_65, k141_75_12, k141_165_193, k141_198_62, k141_165_217, k141_90_85, k141_38_26

Subsystem: Amino acids and related molecules